Cardiolipin Biosynthesis CL(i-12:0/i-13:0/i-18:0/i-14:0) (SMP0051610, PW052518)

Organism: Homo sapiens
Category: Disease

Description
Cardiolipin (CL) is an important component of the inner mitochondrial membrane where it constitutes about 20% of the total lipid composition. It is essential for the optimal function of numerous enzymes that are involved in mitochondrial energy metabolism. (Wikipedia) Cardiolipin biosynthesis occurs mainly in the mitochondria, but there also exists an alternative synthesis route for CDP-diacylglycerol that takes place in the endoplasmic reticulum. This second route may supplement this pathway. All membrane-localized enzymes are coloured dark green in the image. First, dihydroxyacetone phosphate (or glycerone phosphate) from glycolysis is used by the cytosolic enzyme glycerol-3-phosphate dehydrogenase [NAD(+)] to synthesize sn-glycerol 3-phosphate. Second, the mitochondrial outer membrane enzyme glycerol-3-phosphate acyltransferase esterifies an acyl-group to the sn-1 position of sn-glycerol 3-phosphate to form 1-acyl-sn-glycerol 3-phosphate (lysophosphatidic acid or LPA). Third, the enzyme 1-acyl-sn-glycerol-3-phosphate acyltransferase converts LPA into phosphatidic acid (PA or 1,2-diacyl-sn-glycerol 3-phosphate) by esterifying an acyl-group to the sn-2 position of the glycerol backbone. PA is then transferred to the inner mitochondrial membrane to continue cardiolipin synthesis. Fourth, magnesium-dependent phosphatidate cytidylyltransferase catalyzes the conversion of PA into CDP-diacylglycerol. Fifth, CDP-diacylglycerol--glycerol-3-phosphate 3-phosphatidyltransferase synthesizes phosphatidylglycerophosphate (PGP). Sixth, phosphatidylglycerophosphatase and protein-tyrosine phosphatase dephosphorylates PGP to form phosphatidylglycerol (PG). Last, cardiolipin synthase catalyzes the synthesis of cardiolipin by transferring a phosphatidyl group from a second CDP-diacylglycerol to PG. It requires a divalent metal cation cofactor. Newly synthesized cardiolipins undergo remodeling, a process carried out by the enzyme tafazzin. A mutated tafazzin gene disrupts this post-synthetic remodeling and causes Barth syndrome (BTHS), an X-linked human disease (PMID: 16973164). BTHS patients seem to lack acyl specificity and consequently, many potential cardiolipin species can exist (PMID: 16226238).

Proteins
Phosphatidate cytidylyltransferase 2 (CDS2, O95674); Cardiolipin synthase (CRLS1, Q9UJA2); CDP-diacylglycerol--glycerol-3-phosphate 3-phosphatidyltransferase, mitochondrial (PGS1, Q32NB8); Glycerol-3-phosphate acyltransferase 1, mitochondrial (GPAM, Q9HCL2); Glycerol-3-phosphate dehydrogenase [NAD(+)], cytoplasmic (GPD1, P21695); Phosphatidylglycerophosphatase and protein-tyrosine phosphatase 1 (PTPMT1, Q8WUK0); 1-acyl-sn-glycerol-3-phosphate acyltransferase epsilon (AGPAT5, Q9NUQ2)

Metabolites
CDP-DG(i-12:0/i-13:0); CDP-DG(i-18:0/i-14:0); CL(i-12:0/i-13:0/i-18:0/i-14:0); Coenzyme A; Cytidine monophosphate; Cytidine triphosphate; Dihydroxyacetone phosphate; Glycerol 3-phosphate; Hydrogen Ion; Isododecanoyl-CoA; Isotridecanoyl-CoA; LPA(i-12:0/0:0); NAD; NADH; PA(i-12:0/i-13:0); PG(i-12:0/i-13:0); PGP(i-12:0/i-13:0); Phosphate; Pyrophosphate; Water

Reactions
1. NADH + Dihydroxyacetone phosphate + Hydrogen Ion => NAD + Glycerol 3-phosphate; catalyst: Glycerol-3-phosphate dehydrogenase [NAD(+)], cytoplasmic (GPD1)
2. Isododecanoyl-CoA + Glycerol 3-phosphate => Coenzyme A + LPA(i-12:0/0:0); catalyst: Glycerol-3-phosphate acyltransferase 1, mitochondrial (GPAM)
3. LPA(i-12:0/0:0) + Isotridecanoyl-CoA => PA(i-12:0/i-13:0) + Coenzyme A; catalyst: 1-acyl-sn-glycerol-3-phosphate acyltransferase epsilon (AGPAT5)
4. PA(i-12:0/i-13:0) + Cytidine triphosphate => Pyrophosphate + CDP-DG(i-12:0/i-13:0); catalyst: Phosphatidate cytidylyltransferase 2 (CDS2); EC 2.7.7.41
5. CDP-DG(i-12:0/i-13:0) + Glycerol 3-phosphate => Cytidine monophosphate + PGP(i-12:0/i-13:0); catalyst: CDP-diacylglycerol--glycerol-3-phosphate 3-phosphatidyltransferase, mitochondrial (PGS1); EC 2.7.8.5
6. Water + PGP(i-12:0/i-13:0) => PG(i-12:0/i-13:0) + Phosphate; catalyst: Phosphatidylglycerophosphatase and protein-tyrosine phosphatase 1 (PTPMT1)
7. PG(i-12:0/i-13:0) + CDP-DG(i-18:0/i-14:0) => Cytidine monophosphate + CL(i-12:0/i-13:0/i-18:0/i-14:0); catalyst: Cardiolipin synthase (CRLS1)

Linked pathways
Glycolysis via Dihydroxyacetone phosphate

References
PMID 16678169, PMID 21173190, PMID 22409430, PMID 18238778, PMID 16460752, PMID 24549054, PMID 7772607, PMID 14702039, PMID 17974005